Transport in an organism or community that the file does not name (part 71 of 78)
Subsystem of HepG2_ecModel_batch (SysBioChalmers/EnzymeConstrained_humanModels), a genome-scale metabolic model of an organism or community that the file does not name. It holds 16366 reactions and 2061 genes.
The model file names no subsystems; reactions are grouped by the subsystem or pathway that their identifiers have in BiGG, VMH, KEGG or MetaCyc, so a group may be only a fragment of its pathway.

reaction | equation | compartment | EC | gene rule | PMID
HMR_2965_REVNo4: (reversible) (No4) | 0.00957854 prot_P33121 [extracellular] + pmet_HMR_2965_REV [endoplasmic reticulum] => AMP [endoplasmic reticulum] + nonadecanoyl-CoA [endoplasmic reticulum] + PPi [endoplasmic reticulum] | several | - | - | -
HMR_2965_REVNo5: (reversible) (No5) | 0.00957854 prot_Q9UKU0 [extracellular] + pmet_HMR_2965_REV [endoplasmic reticulum] => AMP [endoplasmic reticulum] + nonadecanoyl-CoA [endoplasmic reticulum] + PPi [endoplasmic reticulum] | several | - | - | -
HMR_2965_REVNo6: (reversible) (No6) | 0.00957854 prot_Q9ULC5 [extracellular] + pmet_HMR_2965_REV [endoplasmic reticulum] => AMP [endoplasmic reticulum] + nonadecanoyl-CoA [endoplasmic reticulum] + PPi [endoplasmic reticulum] | several | - | - | -
HMR_2966_REVNo1: (reversible) (No1) | 0.00957854 prot_O60488 [extracellular] + pmet_HMR_2966_REV [endoplasmic reticulum] => AMP [endoplasmic reticulum] + eicosanoyl-CoA [endoplasmic reticulum] + PPi [endoplasmic reticulum] | several | - | - | -
HMR_2966_REVNo2: (reversible) (No2) | 0.00957854 prot_O95573 [extracellular] + pmet_HMR_2966_REV [endoplasmic reticulum] => AMP [endoplasmic reticulum] + eicosanoyl-CoA [endoplasmic reticulum] + PPi [endoplasmic reticulum] | several | - | - | -
HMR_2966_REVNo3: (reversible) (No3) | 0.00957854 prot_O14975 [extracellular] + pmet_HMR_2966_REV [endoplasmic reticulum] => AMP [endoplasmic reticulum] + eicosanoyl-CoA [endoplasmic reticulum] + PPi [endoplasmic reticulum] | several | - | - | -
HMR_2966_REVNo4: (reversible) (No4) | 0.00957854 prot_P33121 [extracellular] + pmet_HMR_2966_REV [endoplasmic reticulum] => AMP [endoplasmic reticulum] + eicosanoyl-CoA [endoplasmic reticulum] + PPi [endoplasmic reticulum] | several | - | - | -
HMR_2966_REVNo5: (reversible) (No5) | 0.00957854 prot_Q9UKU0 [extracellular] + pmet_HMR_2966_REV [endoplasmic reticulum] => AMP [endoplasmic reticulum] + eicosanoyl-CoA [endoplasmic reticulum] + PPi [endoplasmic reticulum] | several | - | - | -
HMR_2966_REVNo6: (reversible) (No6) | 0.00957854 prot_Q9ULC5 [extracellular] + pmet_HMR_2966_REV [endoplasmic reticulum] => AMP [endoplasmic reticulum] + eicosanoyl-CoA [endoplasmic reticulum] + PPi [endoplasmic reticulum] | several | - | - | -
HMR_2967_REVNo1: (reversible) (No1) | 0.00957854 prot_O60488 [extracellular] + pmet_HMR_2967_REV [endoplasmic reticulum] => (11Z)-eicosenoyl-CoA [endoplasmic reticulum] + AMP [endoplasmic reticulum] + PPi [endoplasmic reticulum] | several | - | - | -
HMR_2967_REVNo2: (reversible) (No2) | 0.00957854 prot_O95573 [extracellular] + pmet_HMR_2967_REV [endoplasmic reticulum] => (11Z)-eicosenoyl-CoA [endoplasmic reticulum] + AMP [endoplasmic reticulum] + PPi [endoplasmic reticulum] | several | - | - | -
HMR_2967_REVNo3: (reversible) (No3) | 0.00957854 prot_O14975 [extracellular] + pmet_HMR_2967_REV [endoplasmic reticulum] => (11Z)-eicosenoyl-CoA [endoplasmic reticulum] + AMP [endoplasmic reticulum] + PPi [endoplasmic reticulum] | several | - | - | -
HMR_2967_REVNo4: (reversible) (No4) | 0.00957854 prot_P33121 [extracellular] + pmet_HMR_2967_REV [endoplasmic reticulum] => (11Z)-eicosenoyl-CoA [endoplasmic reticulum] + AMP [endoplasmic reticulum] + PPi [endoplasmic reticulum] | several | - | - | -
HMR_2967_REVNo5: (reversible) (No5) | 0.00957854 prot_Q9UKU0 [extracellular] + pmet_HMR_2967_REV [endoplasmic reticulum] => (11Z)-eicosenoyl-CoA [endoplasmic reticulum] + AMP [endoplasmic reticulum] + PPi [endoplasmic reticulum] | several | - | - | -
HMR_2967_REVNo6: (reversible) (No6) | 0.00957854 prot_Q9ULC5 [extracellular] + pmet_HMR_2967_REV [endoplasmic reticulum] => (11Z)-eicosenoyl-CoA [endoplasmic reticulum] + AMP [endoplasmic reticulum] + PPi [endoplasmic reticulum] | several | - | - | -
HMR_2968_REVNo1: (reversible) (No1) | 0.000231481 prot_O60488 [extracellular] + pmet_HMR_2968_REV [endoplasmic reticulum] => (13Z)-eicosenoic acid [endoplasmic reticulum] + ATP [endoplasmic reticulum] + CoA [endoplasmic reticulum] | several | - | - | -
HMR_2968_REVNo2: (reversible) (No2) | 0.000231481 prot_O95573 [extracellular] + pmet_HMR_2968_REV [endoplasmic reticulum] => (13Z)-eicosenoic acid [endoplasmic reticulum] + ATP [endoplasmic reticulum] + CoA [endoplasmic reticulum] | several | - | - | -
HMR_2968_REVNo3: (reversible) (No3) | 0.000231481 prot_O14975 [extracellular] + pmet_HMR_2968_REV [endoplasmic reticulum] => (13Z)-eicosenoic acid [endoplasmic reticulum] + ATP [endoplasmic reticulum] + CoA [endoplasmic reticulum] | several | - | - | -
HMR_2968_REVNo4: (reversible) (No4) | 0.000231481 prot_P33121 [extracellular] + pmet_HMR_2968_REV [endoplasmic reticulum] => (13Z)-eicosenoic acid [endoplasmic reticulum] + ATP [endoplasmic reticulum] + CoA [endoplasmic reticulum] | several | - | - | -
HMR_2968_REVNo5: (reversible) (No5) | 0.000231481 prot_Q9UKU0 [extracellular] + pmet_HMR_2968_REV [endoplasmic reticulum] => (13Z)-eicosenoic acid [endoplasmic reticulum] + ATP [endoplasmic reticulum] + CoA [endoplasmic reticulum] | several | - | - | -
HMR_2968_REVNo6: (reversible) (No6) | 0.000231481 prot_Q9ULC5 [extracellular] + pmet_HMR_2968_REV [endoplasmic reticulum] => (13Z)-eicosenoic acid [endoplasmic reticulum] + ATP [endoplasmic reticulum] + CoA [endoplasmic reticulum] | several | - | - | -
HMR_2969_REVNo1: (reversible) (No1) | 0.000231481 prot_O60488 [extracellular] + pmet_HMR_2969_REV [endoplasmic reticulum] => 9-eicosenoic acid [endoplasmic reticulum] + ATP [endoplasmic reticulum] + CoA [endoplasmic reticulum] | several | - | - | -
HMR_2969_REVNo2: (reversible) (No2) | 0.000231481 prot_O95573 [extracellular] + pmet_HMR_2969_REV [endoplasmic reticulum] => 9-eicosenoic acid [endoplasmic reticulum] + ATP [endoplasmic reticulum] + CoA [endoplasmic reticulum] | several | - | - | -
HMR_2969_REVNo3: (reversible) (No3) | 0.000231481 prot_O14975 [extracellular] + pmet_HMR_2969_REV [endoplasmic reticulum] => 9-eicosenoic acid [endoplasmic reticulum] + ATP [endoplasmic reticulum] + CoA [endoplasmic reticulum] | several | - | - | -
HMR_2969_REVNo4: (reversible) (No4) | 0.000231481 prot_P33121 [extracellular] + pmet_HMR_2969_REV [endoplasmic reticulum] => 9-eicosenoic acid [endoplasmic reticulum] + ATP [endoplasmic reticulum] + CoA [endoplasmic reticulum] | several | - | - | -
HMR_2969_REVNo5: (reversible) (No5) | 0.000231481 prot_Q9UKU0 [extracellular] + pmet_HMR_2969_REV [endoplasmic reticulum] => 9-eicosenoic acid [endoplasmic reticulum] + ATP [endoplasmic reticulum] + CoA [endoplasmic reticulum] | several | - | - | -
HMR_2969_REVNo6: (reversible) (No6) | 0.000231481 prot_Q9ULC5 [extracellular] + pmet_HMR_2969_REV [endoplasmic reticulum] => 9-eicosenoic acid [endoplasmic reticulum] + ATP [endoplasmic reticulum] + CoA [endoplasmic reticulum] | several | - | - | -
HMR_2970_REVNo1: (reversible) (No1) | 0.00957854 prot_O60488 [extracellular] + pmet_HMR_2970_REV [endoplasmic reticulum] => (8Z,11Z)-eicosadienoyl-CoA [endoplasmic reticulum] + AMP [endoplasmic reticulum] + PPi [endoplasmic reticulum] | several | - | - | -
HMR_2970_REVNo2: (reversible) (No2) | 0.00957854 prot_O95573 [extracellular] + pmet_HMR_2970_REV [endoplasmic reticulum] => (8Z,11Z)-eicosadienoyl-CoA [endoplasmic reticulum] + AMP [endoplasmic reticulum] + PPi [endoplasmic reticulum] | several | - | - | -
HMR_2970_REVNo3: (reversible) (No3) | 0.00957854 prot_O14975 [extracellular] + pmet_HMR_2970_REV [endoplasmic reticulum] => (8Z,11Z)-eicosadienoyl-CoA [endoplasmic reticulum] + AMP [endoplasmic reticulum] + PPi [endoplasmic reticulum] | several | - | - | -
HMR_2970_REVNo4: (reversible) (No4) | 0.00957854 prot_P33121 [extracellular] + pmet_HMR_2970_REV [endoplasmic reticulum] => (8Z,11Z)-eicosadienoyl-CoA [endoplasmic reticulum] + AMP [endoplasmic reticulum] + PPi [endoplasmic reticulum] | several | - | - | -
HMR_2970_REVNo5: (reversible) (No5) | 0.00957854 prot_Q9UKU0 [extracellular] + pmet_HMR_2970_REV [endoplasmic reticulum] => (8Z,11Z)-eicosadienoyl-CoA [endoplasmic reticulum] + AMP [endoplasmic reticulum] + PPi [endoplasmic reticulum] | several | - | - | -
HMR_2970_REVNo6: (reversible) (No6) | 0.00957854 prot_Q9ULC5 [extracellular] + pmet_HMR_2970_REV [endoplasmic reticulum] => (8Z,11Z)-eicosadienoyl-CoA [endoplasmic reticulum] + AMP [endoplasmic reticulum] + PPi [endoplasmic reticulum] | several | - | - | -
HMR_2971_REVNo1: (reversible) (No1) | 0.00957854 prot_O60488 [extracellular] + pmet_HMR_2971_REV [endoplasmic reticulum] => (5Z,8Z,11Z)-eicosatrienoyl-CoA [endoplasmic reticulum] + AMP [endoplasmic reticulum] + PPi [endoplasmic reticulum] | several | - | - | -
HMR_2971_REVNo2: (reversible) (No2) | 0.00957854 prot_O95573 [extracellular] + pmet_HMR_2971_REV [endoplasmic reticulum] => (5Z,8Z,11Z)-eicosatrienoyl-CoA [endoplasmic reticulum] + AMP [endoplasmic reticulum] + PPi [endoplasmic reticulum] | several | - | - | -
HMR_2971_REVNo3: (reversible) (No3) | 0.00957854 prot_O14975 [extracellular] + pmet_HMR_2971_REV [endoplasmic reticulum] => (5Z,8Z,11Z)-eicosatrienoyl-CoA [endoplasmic reticulum] + AMP [endoplasmic reticulum] + PPi [endoplasmic reticulum] | several | - | - | -
HMR_2971_REVNo4: (reversible) (No4) | 0.00957854 prot_P33121 [extracellular] + pmet_HMR_2971_REV [endoplasmic reticulum] => (5Z,8Z,11Z)-eicosatrienoyl-CoA [endoplasmic reticulum] + AMP [endoplasmic reticulum] + PPi [endoplasmic reticulum] | several | - | - | -
HMR_2971_REVNo5: (reversible) (No5) | 0.00957854 prot_Q9UKU0 [extracellular] + pmet_HMR_2971_REV [endoplasmic reticulum] => (5Z,8Z,11Z)-eicosatrienoyl-CoA [endoplasmic reticulum] + AMP [endoplasmic reticulum] + PPi [endoplasmic reticulum] | several | - | - | -
HMR_2971_REVNo6: (reversible) (No6) | 0.00957854 prot_Q9ULC5 [extracellular] + pmet_HMR_2971_REV [endoplasmic reticulum] => (5Z,8Z,11Z)-eicosatrienoyl-CoA [endoplasmic reticulum] + AMP [endoplasmic reticulum] + PPi [endoplasmic reticulum] | several | - | - | -
HMR_2972_REVNo1: (reversible) (No1) | 0.00957854 prot_O60488 [extracellular] + pmet_HMR_2972_REV [endoplasmic reticulum] => AMP [endoplasmic reticulum] + heneicosanoyl-CoA [endoplasmic reticulum] + PPi [endoplasmic reticulum] | several | - | - | -
HMR_2972_REVNo2: (reversible) (No2) | 0.00957854 prot_O95573 [extracellular] + pmet_HMR_2972_REV [endoplasmic reticulum] => AMP [endoplasmic reticulum] + heneicosanoyl-CoA [endoplasmic reticulum] + PPi [endoplasmic reticulum] | several | - | - | -
HMR_2972_REVNo3: (reversible) (No3) | 0.00957854 prot_O14975 [extracellular] + pmet_HMR_2972_REV [endoplasmic reticulum] => AMP [endoplasmic reticulum] + heneicosanoyl-CoA [endoplasmic reticulum] + PPi [endoplasmic reticulum] | several | - | - | -
HMR_2972_REVNo4: (reversible) (No4) | 0.00957854 prot_P33121 [extracellular] + pmet_HMR_2972_REV [endoplasmic reticulum] => AMP [endoplasmic reticulum] + heneicosanoyl-CoA [endoplasmic reticulum] + PPi [endoplasmic reticulum] | several | - | - | -
HMR_2972_REVNo5: (reversible) (No5) | 0.00957854 prot_Q9UKU0 [extracellular] + pmet_HMR_2972_REV [endoplasmic reticulum] => AMP [endoplasmic reticulum] + heneicosanoyl-CoA [endoplasmic reticulum] + PPi [endoplasmic reticulum] | several | - | - | -
HMR_2972_REVNo6: (reversible) (No6) | 0.00957854 prot_Q9ULC5 [extracellular] + pmet_HMR_2972_REV [endoplasmic reticulum] => AMP [endoplasmic reticulum] + heneicosanoyl-CoA [endoplasmic reticulum] + PPi [endoplasmic reticulum] | several | - | - | -
HMR_2973_REVNo1: (reversible) (No1) | 0.00957854 prot_O60488 [extracellular] + pmet_HMR_2973_REV [endoplasmic reticulum] => AMP [endoplasmic reticulum] + docosanoyl-CoA [endoplasmic reticulum] + PPi [endoplasmic reticulum] | several | - | - | -
HMR_2973_REVNo2: (reversible) (No2) | 0.00957854 prot_O95573 [extracellular] + pmet_HMR_2973_REV [endoplasmic reticulum] => AMP [endoplasmic reticulum] + docosanoyl-CoA [endoplasmic reticulum] + PPi [endoplasmic reticulum] | several | - | - | -
HMR_2973_REVNo3: (reversible) (No3) | 0.00957854 prot_O14975 [extracellular] + pmet_HMR_2973_REV [endoplasmic reticulum] => AMP [endoplasmic reticulum] + docosanoyl-CoA [endoplasmic reticulum] + PPi [endoplasmic reticulum] | several | - | - | -
HMR_2973_REVNo4: (reversible) (No4) | 0.00957854 prot_P33121 [extracellular] + pmet_HMR_2973_REV [endoplasmic reticulum] => AMP [endoplasmic reticulum] + docosanoyl-CoA [endoplasmic reticulum] + PPi [endoplasmic reticulum] | several | - | - | -
HMR_2973_REVNo5: (reversible) (No5) | 0.00957854 prot_Q9UKU0 [extracellular] + pmet_HMR_2973_REV [endoplasmic reticulum] => AMP [endoplasmic reticulum] + docosanoyl-CoA [endoplasmic reticulum] + PPi [endoplasmic reticulum] | several | - | - | -
HMR_2973_REVNo6: (reversible) (No6) | 0.00957854 prot_Q9ULC5 [extracellular] + pmet_HMR_2973_REV [endoplasmic reticulum] => AMP [endoplasmic reticulum] + docosanoyl-CoA [endoplasmic reticulum] + PPi [endoplasmic reticulum] | several | - | - | -
HMR_2974_REVNo1: (reversible) (No1) | 0.00957854 prot_O60488 [extracellular] + pmet_HMR_2974_REV [endoplasmic reticulum] => (13Z)-docosenoyl-CoA [endoplasmic reticulum] + AMP [endoplasmic reticulum] + PPi [endoplasmic reticulum] | several | - | - | -
HMR_2974_REVNo2: (reversible) (No2) | 0.00957854 prot_O95573 [extracellular] + pmet_HMR_2974_REV [endoplasmic reticulum] => (13Z)-docosenoyl-CoA [endoplasmic reticulum] + AMP [endoplasmic reticulum] + PPi [endoplasmic reticulum] | several | - | - | -
HMR_2974_REVNo3: (reversible) (No3) | 0.00957854 prot_O14975 [extracellular] + pmet_HMR_2974_REV [endoplasmic reticulum] => (13Z)-docosenoyl-CoA [endoplasmic reticulum] + AMP [endoplasmic reticulum] + PPi [endoplasmic reticulum] | several | - | - | -
HMR_2974_REVNo4: (reversible) (No4) | 0.00957854 prot_P33121 [extracellular] + pmet_HMR_2974_REV [endoplasmic reticulum] => (13Z)-docosenoyl-CoA [endoplasmic reticulum] + AMP [endoplasmic reticulum] + PPi [endoplasmic reticulum] | several | - | - | -
HMR_2974_REVNo5: (reversible) (No5) | 0.00957854 prot_Q9UKU0 [extracellular] + pmet_HMR_2974_REV [endoplasmic reticulum] => (13Z)-docosenoyl-CoA [endoplasmic reticulum] + AMP [endoplasmic reticulum] + PPi [endoplasmic reticulum] | several | - | - | -
HMR_2974_REVNo6: (reversible) (No6) | 0.00957854 prot_Q9ULC5 [extracellular] + pmet_HMR_2974_REV [endoplasmic reticulum] => (13Z)-docosenoyl-CoA [endoplasmic reticulum] + AMP [endoplasmic reticulum] + PPi [endoplasmic reticulum] | several | - | - | -
HMR_2975_REVNo1: (reversible) (No1) | 0.00957854 prot_O60488 [extracellular] + pmet_HMR_2975_REV [endoplasmic reticulum] => (11Z)-docosenoyl-CoA [endoplasmic reticulum] + AMP [endoplasmic reticulum] + PPi [endoplasmic reticulum] | several | - | - | -
HMR_2975_REVNo2: (reversible) (No2) | 0.00957854 prot_O95573 [extracellular] + pmet_HMR_2975_REV [endoplasmic reticulum] => (11Z)-docosenoyl-CoA [endoplasmic reticulum] + AMP [endoplasmic reticulum] + PPi [endoplasmic reticulum] | several | - | - | -
HMR_2975_REVNo3: (reversible) (No3) | 0.00957854 prot_O14975 [extracellular] + pmet_HMR_2975_REV [endoplasmic reticulum] => (11Z)-docosenoyl-CoA [endoplasmic reticulum] + AMP [endoplasmic reticulum] + PPi [endoplasmic reticulum] | several | - | - | -
HMR_2975_REVNo4: (reversible) (No4) | 0.00957854 prot_P33121 [extracellular] + pmet_HMR_2975_REV [endoplasmic reticulum] => (11Z)-docosenoyl-CoA [endoplasmic reticulum] + AMP [endoplasmic reticulum] + PPi [endoplasmic reticulum] | several | - | - | -
HMR_2975_REVNo5: (reversible) (No5) | 0.00957854 prot_Q9UKU0 [extracellular] + pmet_HMR_2975_REV [endoplasmic reticulum] => (11Z)-docosenoyl-CoA [endoplasmic reticulum] + AMP [endoplasmic reticulum] + PPi [endoplasmic reticulum] | several | - | - | -
HMR_2975_REVNo6: (reversible) (No6) | 0.00957854 prot_Q9ULC5 [extracellular] + pmet_HMR_2975_REV [endoplasmic reticulum] => (11Z)-docosenoyl-CoA [endoplasmic reticulum] + AMP [endoplasmic reticulum] + PPi [endoplasmic reticulum] | several | - | - | -
HMR_2976_REVNo1: (reversible) (No1) | 0.00957854 prot_O60488 [extracellular] + pmet_HMR_2976_REV [endoplasmic reticulum] => AMP [endoplasmic reticulum] + PPi [endoplasmic reticulum] + tricosanoyl-CoA [endoplasmic reticulum] | several | - | - | -
HMR_2976_REVNo2: (reversible) (No2) | 0.00957854 prot_O95573 [extracellular] + pmet_HMR_2976_REV [endoplasmic reticulum] => AMP [endoplasmic reticulum] + PPi [endoplasmic reticulum] + tricosanoyl-CoA [endoplasmic reticulum] | several | - | - | -
HMR_2976_REVNo3: (reversible) (No3) | 0.00957854 prot_O14975 [extracellular] + pmet_HMR_2976_REV [endoplasmic reticulum] => AMP [endoplasmic reticulum] + PPi [endoplasmic reticulum] + tricosanoyl-CoA [endoplasmic reticulum] | several | - | - | -
HMR_2976_REVNo4: (reversible) (No4) | 0.00957854 prot_P33121 [extracellular] + pmet_HMR_2976_REV [endoplasmic reticulum] => AMP [endoplasmic reticulum] + PPi [endoplasmic reticulum] + tricosanoyl-CoA [endoplasmic reticulum] | several | - | - | -
HMR_2976_REVNo5: (reversible) (No5) | 0.00957854 prot_Q9UKU0 [extracellular] + pmet_HMR_2976_REV [endoplasmic reticulum] => AMP [endoplasmic reticulum] + PPi [endoplasmic reticulum] + tricosanoyl-CoA [endoplasmic reticulum] | several | - | - | -
HMR_2976_REVNo6: (reversible) (No6) | 0.00957854 prot_Q9ULC5 [extracellular] + pmet_HMR_2976_REV [endoplasmic reticulum] => AMP [endoplasmic reticulum] + PPi [endoplasmic reticulum] + tricosanoyl-CoA [endoplasmic reticulum] | several | - | - | -
HMR_2977_REVNo1: (reversible) (No1) | 0.00957854 prot_O60488 [extracellular] + pmet_HMR_2977_REV [endoplasmic reticulum] => AMP [endoplasmic reticulum] + PPi [endoplasmic reticulum] + tetracosanoyl-CoA [endoplasmic reticulum] | several | - | - | -
HMR_2977_REVNo2: (reversible) (No2) | 0.00957854 prot_O95573 [extracellular] + pmet_HMR_2977_REV [endoplasmic reticulum] => AMP [endoplasmic reticulum] + PPi [endoplasmic reticulum] + tetracosanoyl-CoA [endoplasmic reticulum] | several | - | - | -
HMR_2977_REVNo3: (reversible) (No3) | 0.00957854 prot_O14975 [extracellular] + pmet_HMR_2977_REV [endoplasmic reticulum] => AMP [endoplasmic reticulum] + PPi [endoplasmic reticulum] + tetracosanoyl-CoA [endoplasmic reticulum] | several | - | - | -
HMR_2977_REVNo4: (reversible) (No4) | 0.00957854 prot_P33121 [extracellular] + pmet_HMR_2977_REV [endoplasmic reticulum] => AMP [endoplasmic reticulum] + PPi [endoplasmic reticulum] + tetracosanoyl-CoA [endoplasmic reticulum] | several | - | - | -
HMR_2977_REVNo5: (reversible) (No5) | 0.00957854 prot_Q9UKU0 [extracellular] + pmet_HMR_2977_REV [endoplasmic reticulum] => AMP [endoplasmic reticulum] + PPi [endoplasmic reticulum] + tetracosanoyl-CoA [endoplasmic reticulum] | several | - | - | -
HMR_2977_REVNo6: (reversible) (No6) | 0.00957854 prot_Q9ULC5 [extracellular] + pmet_HMR_2977_REV [endoplasmic reticulum] => AMP [endoplasmic reticulum] + PPi [endoplasmic reticulum] + tetracosanoyl-CoA [endoplasmic reticulum] | several | - | - | -
HMR_2978_REVNo1: (reversible) (No1) | 0.00957854 prot_O60488 [extracellular] + pmet_HMR_2978_REV [endoplasmic reticulum] => (15Z)-tetracosenoyl-CoA [endoplasmic reticulum] + AMP [endoplasmic reticulum] + PPi [endoplasmic reticulum] | several | - | - | -
HMR_2978_REVNo2: (reversible) (No2) | 0.00957854 prot_O95573 [extracellular] + pmet_HMR_2978_REV [endoplasmic reticulum] => (15Z)-tetracosenoyl-CoA [endoplasmic reticulum] + AMP [endoplasmic reticulum] + PPi [endoplasmic reticulum] | several | - | - | -
HMR_2978_REVNo3: (reversible) (No3) | 0.00957854 prot_O14975 [extracellular] + pmet_HMR_2978_REV [endoplasmic reticulum] => (15Z)-tetracosenoyl-CoA [endoplasmic reticulum] + AMP [endoplasmic reticulum] + PPi [endoplasmic reticulum] | several | - | - | -
HMR_2978_REVNo4: (reversible) (No4) | 0.00957854 prot_P33121 [extracellular] + pmet_HMR_2978_REV [endoplasmic reticulum] => (15Z)-tetracosenoyl-CoA [endoplasmic reticulum] + AMP [endoplasmic reticulum] + PPi [endoplasmic reticulum] | several | - | - | -
HMR_2978_REVNo5: (reversible) (No5) | 0.00957854 prot_Q9UKU0 [extracellular] + pmet_HMR_2978_REV [endoplasmic reticulum] => (15Z)-tetracosenoyl-CoA [endoplasmic reticulum] + AMP [endoplasmic reticulum] + PPi [endoplasmic reticulum] | several | - | - | -
HMR_2978_REVNo6: (reversible) (No6) | 0.00957854 prot_Q9ULC5 [extracellular] + pmet_HMR_2978_REV [endoplasmic reticulum] => (15Z)-tetracosenoyl-CoA [endoplasmic reticulum] + AMP [endoplasmic reticulum] + PPi [endoplasmic reticulum] | several | - | - | -
HMR_2979_REVNo1: (reversible) (No1) | 0.00957854 prot_O60488 [extracellular] + pmet_HMR_2979_REV [endoplasmic reticulum] => AMP [endoplasmic reticulum] + hexacosanoyl-CoA [endoplasmic reticulum] + PPi [endoplasmic reticulum] | several | - | - | -
HMR_2979_REVNo2: (reversible) (No2) | 0.00957854 prot_O95573 [extracellular] + pmet_HMR_2979_REV [endoplasmic reticulum] => AMP [endoplasmic reticulum] + hexacosanoyl-CoA [endoplasmic reticulum] + PPi [endoplasmic reticulum] | several | - | - | -
HMR_2979_REVNo3: (reversible) (No3) | 0.00957854 prot_O14975 [extracellular] + pmet_HMR_2979_REV [endoplasmic reticulum] => AMP [endoplasmic reticulum] + hexacosanoyl-CoA [endoplasmic reticulum] + PPi [endoplasmic reticulum] | several | - | - | -
HMR_2979_REVNo4: (reversible) (No4) | 0.00957854 prot_P33121 [extracellular] + pmet_HMR_2979_REV [endoplasmic reticulum] => AMP [endoplasmic reticulum] + hexacosanoyl-CoA [endoplasmic reticulum] + PPi [endoplasmic reticulum] | several | - | - | -
HMR_2979_REVNo5: (reversible) (No5) | 0.00957854 prot_Q9UKU0 [extracellular] + pmet_HMR_2979_REV [endoplasmic reticulum] => AMP [endoplasmic reticulum] + hexacosanoyl-CoA [endoplasmic reticulum] + PPi [endoplasmic reticulum] | several | - | - | -
HMR_2979_REVNo6: (reversible) (No6) | 0.00957854 prot_Q9ULC5 [extracellular] + pmet_HMR_2979_REV [endoplasmic reticulum] => AMP [endoplasmic reticulum] + hexacosanoyl-CoA [endoplasmic reticulum] + PPi [endoplasmic reticulum] | several | - | - | -
HMR_2980_REVNo1: (reversible) (No1) | 0.00957854 prot_O60488 [extracellular] + pmet_HMR_2980_REV [endoplasmic reticulum] => AMP [endoplasmic reticulum] + hexacosenoyl-CoA [endoplasmic reticulum] + PPi [endoplasmic reticulum] | several | - | - | -
HMR_2980_REVNo2: (reversible) (No2) | 0.00957854 prot_O95573 [extracellular] + pmet_HMR_2980_REV [endoplasmic reticulum] => AMP [endoplasmic reticulum] + hexacosenoyl-CoA [endoplasmic reticulum] + PPi [endoplasmic reticulum] | several | - | - | -
HMR_2980_REVNo3: (reversible) (No3) | 0.00957854 prot_O14975 [extracellular] + pmet_HMR_2980_REV [endoplasmic reticulum] => AMP [endoplasmic reticulum] + hexacosenoyl-CoA [endoplasmic reticulum] + PPi [endoplasmic reticulum] | several | - | - | -
HMR_2980_REVNo4: (reversible) (No4) | 0.00957854 prot_P33121 [extracellular] + pmet_HMR_2980_REV [endoplasmic reticulum] => AMP [endoplasmic reticulum] + hexacosenoyl-CoA [endoplasmic reticulum] + PPi [endoplasmic reticulum] | several | - | - | -
HMR_2980_REVNo5: (reversible) (No5) | 0.00957854 prot_Q9UKU0 [extracellular] + pmet_HMR_2980_REV [endoplasmic reticulum] => AMP [endoplasmic reticulum] + hexacosenoyl-CoA [endoplasmic reticulum] + PPi [endoplasmic reticulum] | several | - | - | -
HMR_2980_REVNo6: (reversible) (No6) | 0.00957854 prot_Q9ULC5 [extracellular] + pmet_HMR_2980_REV [endoplasmic reticulum] => AMP [endoplasmic reticulum] + hexacosenoyl-CoA [endoplasmic reticulum] + PPi [endoplasmic reticulum] | several | - | - | -
HMR_2981_REVNo1: (reversible) (No1) | 0.00957854 prot_O60488 [extracellular] + pmet_HMR_2981_REV [endoplasmic reticulum] => AMP [endoplasmic reticulum] + linolenoyl-CoA [endoplasmic reticulum] + PPi [endoplasmic reticulum] | several | - | - | -
HMR_2981_REVNo2: (reversible) (No2) | 0.00957854 prot_O95573 [extracellular] + pmet_HMR_2981_REV [endoplasmic reticulum] => AMP [endoplasmic reticulum] + linolenoyl-CoA [endoplasmic reticulum] + PPi [endoplasmic reticulum] | several | - | - | -
HMR_2981_REVNo3: (reversible) (No3) | 0.00957854 prot_O14975 [extracellular] + pmet_HMR_2981_REV [endoplasmic reticulum] => AMP [endoplasmic reticulum] + linolenoyl-CoA [endoplasmic reticulum] + PPi [endoplasmic reticulum] | several | - | - | -
HMR_2981_REVNo4: (reversible) (No4) | 0.00957854 prot_P33121 [extracellular] + pmet_HMR_2981_REV [endoplasmic reticulum] => AMP [endoplasmic reticulum] + linolenoyl-CoA [endoplasmic reticulum] + PPi [endoplasmic reticulum] | several | - | - | -
HMR_2981_REVNo5: (reversible) (No5) | 0.00957854 prot_Q9UKU0 [extracellular] + pmet_HMR_2981_REV [endoplasmic reticulum] => AMP [endoplasmic reticulum] + linolenoyl-CoA [endoplasmic reticulum] + PPi [endoplasmic reticulum] | several | - | - | -
HMR_2981_REVNo6: (reversible) (No6) | 0.00957854 prot_Q9ULC5 [extracellular] + pmet_HMR_2981_REV [endoplasmic reticulum] => AMP [endoplasmic reticulum] + linolenoyl-CoA [endoplasmic reticulum] + PPi [endoplasmic reticulum] | several | - | - | -
HMR_2982_REVNo1: (reversible) (No1) | 0.00957854 prot_O60488 [extracellular] + pmet_HMR_2982_REV [endoplasmic reticulum] => (6Z,9Z,12Z,15Z)-octadecatetraenoyl-CoA [endoplasmic reticulum] + AMP [endoplasmic reticulum] + PPi [endoplasmic reticulum] | several | - | - | -
HMR_2982_REVNo2: (reversible) (No2) | 0.00957854 prot_O95573 [extracellular] + pmet_HMR_2982_REV [endoplasmic reticulum] => (6Z,9Z,12Z,15Z)-octadecatetraenoyl-CoA [endoplasmic reticulum] + AMP [endoplasmic reticulum] + PPi [endoplasmic reticulum] | several | - | - | -
HMR_2982_REVNo3: (reversible) (No3) | 0.00957854 prot_O14975 [extracellular] + pmet_HMR_2982_REV [endoplasmic reticulum] => (6Z,9Z,12Z,15Z)-octadecatetraenoyl-CoA [endoplasmic reticulum] + AMP [endoplasmic reticulum] + PPi [endoplasmic reticulum] | several | - | - | -
HMR_2982_REVNo4: (reversible) (No4) | 0.00957854 prot_P33121 [extracellular] + pmet_HMR_2982_REV [endoplasmic reticulum] => (6Z,9Z,12Z,15Z)-octadecatetraenoyl-CoA [endoplasmic reticulum] + AMP [endoplasmic reticulum] + PPi [endoplasmic reticulum] | several | - | - | -
HMR_2982_REVNo5: (reversible) (No5) | 0.00957854 prot_Q9UKU0 [extracellular] + pmet_HMR_2982_REV [endoplasmic reticulum] => (6Z,9Z,12Z,15Z)-octadecatetraenoyl-CoA [endoplasmic reticulum] + AMP [endoplasmic reticulum] + PPi [endoplasmic reticulum] | several | - | - | -
HMR_2982_REVNo6: (reversible) (No6) | 0.00957854 prot_Q9ULC5 [extracellular] + pmet_HMR_2982_REV [endoplasmic reticulum] => (6Z,9Z,12Z,15Z)-octadecatetraenoyl-CoA [endoplasmic reticulum] + AMP [endoplasmic reticulum] + PPi [endoplasmic reticulum] | several | - | - | -
HMR_2983_REVNo1: (reversible) (No1) | 0.00957854 prot_O60488 [extracellular] + pmet_HMR_2983_REV [endoplasmic reticulum] => (8Z,11Z,14Z,17Z)-eicosatetraenoyl-CoA [endoplasmic reticulum] + AMP [endoplasmic reticulum] + PPi [endoplasmic reticulum] | several | - | - | -
HMR_2983_REVNo2: (reversible) (No2) | 0.00957854 prot_O95573 [extracellular] + pmet_HMR_2983_REV [endoplasmic reticulum] => (8Z,11Z,14Z,17Z)-eicosatetraenoyl-CoA [endoplasmic reticulum] + AMP [endoplasmic reticulum] + PPi [endoplasmic reticulum] | several | - | - | -
HMR_2983_REVNo3: (reversible) (No3) | 0.00957854 prot_O14975 [extracellular] + pmet_HMR_2983_REV [endoplasmic reticulum] => (8Z,11Z,14Z,17Z)-eicosatetraenoyl-CoA [endoplasmic reticulum] + AMP [endoplasmic reticulum] + PPi [endoplasmic reticulum] | several | - | - | -
HMR_2983_REVNo4: (reversible) (No4) | 0.00957854 prot_P33121 [extracellular] + pmet_HMR_2983_REV [endoplasmic reticulum] => (8Z,11Z,14Z,17Z)-eicosatetraenoyl-CoA [endoplasmic reticulum] + AMP [endoplasmic reticulum] + PPi [endoplasmic reticulum] | several | - | - | -
HMR_2983_REVNo5: (reversible) (No5) | 0.00957854 prot_Q9UKU0 [extracellular] + pmet_HMR_2983_REV [endoplasmic reticulum] => (8Z,11Z,14Z,17Z)-eicosatetraenoyl-CoA [endoplasmic reticulum] + AMP [endoplasmic reticulum] + PPi [endoplasmic reticulum] | several | - | - | -
HMR_2983_REVNo6: (reversible) (No6) | 0.00957854 prot_Q9ULC5 [extracellular] + pmet_HMR_2983_REV [endoplasmic reticulum] => (8Z,11Z,14Z,17Z)-eicosatetraenoyl-CoA [endoplasmic reticulum] + AMP [endoplasmic reticulum] + PPi [endoplasmic reticulum] | several | - | - | -
HMR_2984_REVNo1: (reversible) (No1) | 0.00957854 prot_O60488 [extracellular] + pmet_HMR_2984_REV [endoplasmic reticulum] => (5Z,8Z,11Z,14Z,17Z)-eicosapentaenoyl-CoA [endoplasmic reticulum] + AMP [endoplasmic reticulum] + PPi [endoplasmic reticulum] | several | - | - | -
HMR_2984_REVNo2: (reversible) (No2) | 0.00957854 prot_O95573 [extracellular] + pmet_HMR_2984_REV [endoplasmic reticulum] => (5Z,8Z,11Z,14Z,17Z)-eicosapentaenoyl-CoA [endoplasmic reticulum] + AMP [endoplasmic reticulum] + PPi [endoplasmic reticulum] | several | - | - | -
HMR_2984_REVNo3: (reversible) (No3) | 0.00957854 prot_O14975 [extracellular] + pmet_HMR_2984_REV [endoplasmic reticulum] => (5Z,8Z,11Z,14Z,17Z)-eicosapentaenoyl-CoA [endoplasmic reticulum] + AMP [endoplasmic reticulum] + PPi [endoplasmic reticulum] | several | - | - | -
HMR_2984_REVNo4: (reversible) (No4) | 0.00957854 prot_P33121 [extracellular] + pmet_HMR_2984_REV [endoplasmic reticulum] => (5Z,8Z,11Z,14Z,17Z)-eicosapentaenoyl-CoA [endoplasmic reticulum] + AMP [endoplasmic reticulum] + PPi [endoplasmic reticulum] | several | - | - | -
HMR_2984_REVNo5: (reversible) (No5) | 0.00957854 prot_Q9UKU0 [extracellular] + pmet_HMR_2984_REV [endoplasmic reticulum] => (5Z,8Z,11Z,14Z,17Z)-eicosapentaenoyl-CoA [endoplasmic reticulum] + AMP [endoplasmic reticulum] + PPi [endoplasmic reticulum] | several | - | - | -
HMR_2984_REVNo6: (reversible) (No6) | 0.00957854 prot_Q9ULC5 [extracellular] + pmet_HMR_2984_REV [endoplasmic reticulum] => (5Z,8Z,11Z,14Z,17Z)-eicosapentaenoyl-CoA [endoplasmic reticulum] + AMP [endoplasmic reticulum] + PPi [endoplasmic reticulum] | several | - | - | -
HMR_2985_REVNo1: (reversible) (No1) | 0.00957854 prot_O60488 [extracellular] + pmet_HMR_2985_REV [endoplasmic reticulum] => (7Z,10Z,13Z,16Z,19Z)-docosapentaenoyl-CoA [endoplasmic reticulum] + AMP [endoplasmic reticulum] + PPi [endoplasmic reticulum] | several | - | - | -
HMR_2985_REVNo2: (reversible) (No2) | 0.00957854 prot_O95573 [extracellular] + pmet_HMR_2985_REV [endoplasmic reticulum] => (7Z,10Z,13Z,16Z,19Z)-docosapentaenoyl-CoA [endoplasmic reticulum] + AMP [endoplasmic reticulum] + PPi [endoplasmic reticulum] | several | - | - | -
HMR_2985_REVNo3: (reversible) (No3) | 0.00957854 prot_O14975 [extracellular] + pmet_HMR_2985_REV [endoplasmic reticulum] => (7Z,10Z,13Z,16Z,19Z)-docosapentaenoyl-CoA [endoplasmic reticulum] + AMP [endoplasmic reticulum] + PPi [endoplasmic reticulum] | several | - | - | -
HMR_2985_REVNo4: (reversible) (No4) | 0.00957854 prot_P33121 [extracellular] + pmet_HMR_2985_REV [endoplasmic reticulum] => (7Z,10Z,13Z,16Z,19Z)-docosapentaenoyl-CoA [endoplasmic reticulum] + AMP [endoplasmic reticulum] + PPi [endoplasmic reticulum] | several | - | - | -
HMR_2985_REVNo5: (reversible) (No5) | 0.00957854 prot_Q9UKU0 [extracellular] + pmet_HMR_2985_REV [endoplasmic reticulum] => (7Z,10Z,13Z,16Z,19Z)-docosapentaenoyl-CoA [endoplasmic reticulum] + AMP [endoplasmic reticulum] + PPi [endoplasmic reticulum] | several | - | - | -
HMR_2985_REVNo6: (reversible) (No6) | 0.00957854 prot_Q9ULC5 [extracellular] + pmet_HMR_2985_REV [endoplasmic reticulum] => (7Z,10Z,13Z,16Z,19Z)-docosapentaenoyl-CoA [endoplasmic reticulum] + AMP [endoplasmic reticulum] + PPi [endoplasmic reticulum] | several | - | - | -
HMR_2986_REVNo1: (reversible) (No1) | 0.000231481 prot_O60488 [extracellular] + pmet_HMR_2986_REV [endoplasmic reticulum] => (9Z,12Z,15Z,18Z,21Z)-TPA [endoplasmic reticulum] + ATP [endoplasmic reticulum] + CoA [endoplasmic reticulum] | several | - | - | -
HMR_2986_REVNo2: (reversible) (No2) | 0.000231481 prot_O95573 [extracellular] + pmet_HMR_2986_REV [endoplasmic reticulum] => (9Z,12Z,15Z,18Z,21Z)-TPA [endoplasmic reticulum] + ATP [endoplasmic reticulum] + CoA [endoplasmic reticulum] | several | - | - | -
HMR_2986_REVNo3: (reversible) (No3) | 0.000231481 prot_O14975 [extracellular] + pmet_HMR_2986_REV [endoplasmic reticulum] => (9Z,12Z,15Z,18Z,21Z)-TPA [endoplasmic reticulum] + ATP [endoplasmic reticulum] + CoA [endoplasmic reticulum] | several | - | - | -
HMR_2986_REVNo4: (reversible) (No4) | 0.000231481 prot_P33121 [extracellular] + pmet_HMR_2986_REV [endoplasmic reticulum] => (9Z,12Z,15Z,18Z,21Z)-TPA [endoplasmic reticulum] + ATP [endoplasmic reticulum] + CoA [endoplasmic reticulum] | several | - | - | -
HMR_2986_REVNo5: (reversible) (No5) | 0.000231481 prot_Q9UKU0 [extracellular] + pmet_HMR_2986_REV [endoplasmic reticulum] => (9Z,12Z,15Z,18Z,21Z)-TPA [endoplasmic reticulum] + ATP [endoplasmic reticulum] + CoA [endoplasmic reticulum] | several | - | - | -
HMR_2986_REVNo6: (reversible) (No6) | 0.000231481 prot_Q9ULC5 [extracellular] + pmet_HMR_2986_REV [endoplasmic reticulum] => (9Z,12Z,15Z,18Z,21Z)-TPA [endoplasmic reticulum] + ATP [endoplasmic reticulum] + CoA [endoplasmic reticulum] | several | - | - | -
HMR_2987_REVNo1: (reversible) (No1) | 0.000231481 prot_O60488 [extracellular] + pmet_HMR_2987_REV [endoplasmic reticulum] => (6Z,9Z,12Z,15Z,18Z,21Z)-THA [endoplasmic reticulum] + ATP [endoplasmic reticulum] + CoA [endoplasmic reticulum] | several | - | - | -
HMR_2987_REVNo2: (reversible) (No2) | 0.000231481 prot_O95573 [extracellular] + pmet_HMR_2987_REV [endoplasmic reticulum] => (6Z,9Z,12Z,15Z,18Z,21Z)-THA [endoplasmic reticulum] + ATP [endoplasmic reticulum] + CoA [endoplasmic reticulum] | several | - | - | -
HMR_2987_REVNo3: (reversible) (No3) | 0.000231481 prot_O14975 [extracellular] + pmet_HMR_2987_REV [endoplasmic reticulum] => (6Z,9Z,12Z,15Z,18Z,21Z)-THA [endoplasmic reticulum] + ATP [endoplasmic reticulum] + CoA [endoplasmic reticulum] | several | - | - | -
HMR_2987_REVNo4: (reversible) (No4) | 0.000231481 prot_P33121 [extracellular] + pmet_HMR_2987_REV [endoplasmic reticulum] => (6Z,9Z,12Z,15Z,18Z,21Z)-THA [endoplasmic reticulum] + ATP [endoplasmic reticulum] + CoA [endoplasmic reticulum] | several | - | - | -
HMR_2987_REVNo5: (reversible) (No5) | 0.000231481 prot_Q9UKU0 [extracellular] + pmet_HMR_2987_REV [endoplasmic reticulum] => (6Z,9Z,12Z,15Z,18Z,21Z)-THA [endoplasmic reticulum] + ATP [endoplasmic reticulum] + CoA [endoplasmic reticulum] | several | - | - | -
HMR_2987_REVNo6: (reversible) (No6) | 0.000231481 prot_Q9ULC5 [extracellular] + pmet_HMR_2987_REV [endoplasmic reticulum] => (6Z,9Z,12Z,15Z,18Z,21Z)-THA [endoplasmic reticulum] + ATP [endoplasmic reticulum] + CoA [endoplasmic reticulum] | several | - | - | -
HMR_2988_REVNo1: (reversible) (No1) | 0.00957854 prot_O60488 [extracellular] + pmet_HMR_2988_REV [endoplasmic reticulum] => (4Z,7Z,10Z,13Z,16Z,19Z)-docosahexaenoyl-CoA [endoplasmic reticulum] + AMP [endoplasmic reticulum] + PPi [endoplasmic reticulum] | several | - | - | -
HMR_2988_REVNo2: (reversible) (No2) | 0.00957854 prot_O95573 [extracellular] + pmet_HMR_2988_REV [endoplasmic reticulum] => (4Z,7Z,10Z,13Z,16Z,19Z)-docosahexaenoyl-CoA [endoplasmic reticulum] + AMP [endoplasmic reticulum] + PPi [endoplasmic reticulum] | several | - | - | -
HMR_2988_REVNo3: (reversible) (No3) | 0.00957854 prot_O14975 [extracellular] + pmet_HMR_2988_REV [endoplasmic reticulum] => (4Z,7Z,10Z,13Z,16Z,19Z)-docosahexaenoyl-CoA [endoplasmic reticulum] + AMP [endoplasmic reticulum] + PPi [endoplasmic reticulum] | several | - | - | -
HMR_2988_REVNo4: (reversible) (No4) | 0.00957854 prot_P33121 [extracellular] + pmet_HMR_2988_REV [endoplasmic reticulum] => (4Z,7Z,10Z,13Z,16Z,19Z)-docosahexaenoyl-CoA [endoplasmic reticulum] + AMP [endoplasmic reticulum] + PPi [endoplasmic reticulum] | several | - | - | -
HMR_2988_REVNo5: (reversible) (No5) | 0.00957854 prot_Q9UKU0 [extracellular] + pmet_HMR_2988_REV [endoplasmic reticulum] => (4Z,7Z,10Z,13Z,16Z,19Z)-docosahexaenoyl-CoA [endoplasmic reticulum] + AMP [endoplasmic reticulum] + PPi [endoplasmic reticulum] | several | - | - | -
HMR_2988_REVNo6: (reversible) (No6) | 0.00957854 prot_Q9ULC5 [extracellular] + pmet_HMR_2988_REV [endoplasmic reticulum] => (4Z,7Z,10Z,13Z,16Z,19Z)-docosahexaenoyl-CoA [endoplasmic reticulum] + AMP [endoplasmic reticulum] + PPi [endoplasmic reticulum] | several | - | - | -
HMR_2989_REVNo1: (reversible) (No1) | 0.000231481 prot_O60488 [extracellular] + pmet_HMR_2989_REV [endoplasmic reticulum] => (11Z,14Z,17Z)-eicosatrienoic acid [endoplasmic reticulum] + ATP [endoplasmic reticulum] + CoA [endoplasmic reticulum] | several | - | - | -
HMR_2989_REVNo2: (reversible) (No2) | 0.000231481 prot_O95573 [extracellular] + pmet_HMR_2989_REV [endoplasmic reticulum] => (11Z,14Z,17Z)-eicosatrienoic acid [endoplasmic reticulum] + ATP [endoplasmic reticulum] + CoA [endoplasmic reticulum] | several | - | - | -
HMR_2989_REVNo3: (reversible) (No3) | 0.000231481 prot_O14975 [extracellular] + pmet_HMR_2989_REV [endoplasmic reticulum] => (11Z,14Z,17Z)-eicosatrienoic acid [endoplasmic reticulum] + ATP [endoplasmic reticulum] + CoA [endoplasmic reticulum] | several | - | - | -
HMR_2989_REVNo4: (reversible) (No4) | 0.000231481 prot_P33121 [extracellular] + pmet_HMR_2989_REV [endoplasmic reticulum] => (11Z,14Z,17Z)-eicosatrienoic acid [endoplasmic reticulum] + ATP [endoplasmic reticulum] + CoA [endoplasmic reticulum] | several | - | - | -
HMR_2989_REVNo5: (reversible) (No5) | 0.000231481 prot_Q9UKU0 [extracellular] + pmet_HMR_2989_REV [endoplasmic reticulum] => (11Z,14Z,17Z)-eicosatrienoic acid [endoplasmic reticulum] + ATP [endoplasmic reticulum] + CoA [endoplasmic reticulum] | several | - | - | -
HMR_2989_REVNo6: (reversible) (No6) | 0.000231481 prot_Q9ULC5 [extracellular] + pmet_HMR_2989_REV [endoplasmic reticulum] => (11Z,14Z,17Z)-eicosatrienoic acid [endoplasmic reticulum] + ATP [endoplasmic reticulum] + CoA [endoplasmic reticulum] | several | - | - | -
HMR_2990_REVNo1: (reversible) (No1) | 0.000231481 prot_O60488 [extracellular] + pmet_HMR_2990_REV [endoplasmic reticulum] => 13,16,19-docosatrienoic acid [endoplasmic reticulum] + ATP [endoplasmic reticulum] + CoA [endoplasmic reticulum] | several | - | - | -